One subsystem of L_lactis_3A (DriesClose/Validation-PaRMMoSaHN), a genome-scale metabolic model of an organism or community that the file does not name: 42 reactions and 7 genes.

1. Palmitoyl-CoA hydrolase, EC 3.1.2.2
   H2O + Palmitoyl-CoA -> H+ + CoA + Palmitate  (cytosol)

2. Butyryl-[acyl-carrier protein]:malonyl-CoA C-acyltransferase(decarboxylating, oxoacyl- and enoyl-reducing), EC 1.3.1.9
   H+ + NADH + But-2-enoyl-[acyl-carrier protein] -> NAD + Butyryl-ACP  (cytosol)
   Genes: EABAIN_02770 or EABAIN_03965

3. butyryl-[acyl-carrier protein]:malonyl-[acyl-carrier-protein] C-acyltransferase (decarboxylating), EC 2.3.1.180
   H+ + Butyryl-ACP + Malonyl-acyl-carrierprotein- -> CO2 + 3-Oxohexanoyl-[acp] + ACP  (cytosol)
   Genes: EABAIN_03965 or EABAIN_04180 or EABAIN_04200

4. (3R)-3-Hydroxyhexanoyl-[acyl-carrier-protein]:NADP+ oxidoreductase, EC 2.3.1.86
   NADP + D-3-Hydroxyhexanoyl-[acp] <-> H+ + NADPH + 3-Oxohexanoyl-[acp]  (cytosol)
   Genes: EABAIN_03965

5. acetyl-CoA:[acyl-carrier-protein] S-acetyltransferase, EC 2.3.1.180
   Acetyl-CoA + ACP <-> CoA + Acetyl-ACP  (cytosol)
   Genes: EABAIN_03965 or EABAIN_04180

6. Acyl-[acyl-carrier-protein]:malonyl-[acyl-carrier-protein] C-acyltransferase (decarboxylating), EC 2.3.1.180
   H+ + Malonyl-acyl-carrierprotein- + Acetyl-ACP -> CO2 + Acetoacetyl-ACP + ACP  (cytosol)
   Genes: EABAIN_03965 or EABAIN_04180 or EABAIN_04200

7. (3R)-3-Hydroxybutanoyl-[acyl-carrier protein]:NADP+ oxidoreductase, EC 2.3.1.86
   NADP + (R)-3-Hydroxybutanoyl-[acyl-carrier protein] <-> H+ + NADPH + Acetoacetyl-ACP  (cytosol)
   Genes: EABAIN_03965

8. Malonyl-CoA:[acyl-carrier-protein] S-malonyltransferase, EC 2.3.1.86
   Malonyl-CoA + ACP -> CoA + Malonyl-acyl-carrierprotein-  (cytosol)
   Genes: EABAIN_03965 or EABAIN_04190

9. Octanoyl-[acyl-carrier protein]:malonyl-[acyl-carrier-protein] C-acyltransferase (decarboxylating), EC 2.3.1.180
   H+ + Octanoyl-ACP + Malonyl-acyl-carrierprotein- -> CO2 + 3-oxodecanoyl-acp + ACP  (cytosol)
   Genes: EABAIN_03965 or EABAIN_04180 or EABAIN_04200

10. (3R)-3-Hydroxydecanoyl-[acyl-carrier-protein]:NADP+ oxidoreductase, EC 2.3.1.86
   H+ + NADPH + 3-oxodecanoyl-acp -> NADP + (R)-3-Hydroxydecanoyl-[acyl-carrier protein]  (cytosol)
   Genes: EABAIN_03965

11. (3R)-3-Hydroxybutanoyl-[acyl-carrier-protein] hydro-lyase, EC 4.2.1.59, 4.2.1.58, 4.2.1.60, 4.2.1.61
   (R)-3-Hydroxydecanoyl-[acyl-carrier protein] <-> H2O + (2E)-Decenoyl-[acp]  (cytosol)
   Genes: EABAIN_02765 or EABAIN_03965 or EABAIN_04210

12. Decanoyl-[acyl-carrier protein]:malonyl-CoA C-acyltransferase(decarboxylating, oxoacyl- and enoyl-reducing), EC 1.3.1.9
   H+ + NADH + (2E)-Decenoyl-[acp] -> NAD + Decanoyl-ACP  (cytosol)
   Genes: EABAIN_02770 or EABAIN_03965

13. Decanoyl-[acyl-carrier protein]:malonyl-[acyl-carrier-protein] C-acyltransferase (decarboxylating), EC 2.3.1.180
   H+ + Decanoyl-ACP + Malonyl-acyl-carrierprotein- -> CO2 + 3-oxododecanoyl-acp + ACP  (cytosol)
   Genes: EABAIN_03965 or EABAIN_04180 or EABAIN_04200

14. (3R)-3-Hydroxydodecanoyl-[acyl-carrier-protein]:NADP+ oxidoreductase, EC 2.3.1.86
   NADP + D-3-Hydroxydodecanoyl-[acp] <-> H+ + NADPH + 3-oxododecanoyl-acp  (cytosol)
   Genes: EABAIN_03965

15. Tetradecanoyl-[acyl-carrier protein]:malonyl-[acyl-carrier-protein] C-acyltransferase (decarboxylating), EC 2.3.1.180
   H+ + Myristoyl-ACP + Malonyl-acyl-carrierprotein- -> CO2 + 3-oxohexadecanoyl-acp + ACP  (cytosol)
   Genes: EABAIN_03965 or EABAIN_04180 or EABAIN_04200

16. (3R)-3-Hydroxypalmitoyl-[acyl-carrier-protein]:NADP+ oxidoreductase, EC 2.3.1.86
   NADP + R-3-hydroxypalmitoyl-acyl-carrierprotein- <-> H+ + NADPH + 3-oxohexadecanoyl-acp  (cytosol)
   Genes: EABAIN_03965

17. dodecanoyl-[acyl-carrier-protein]:malonyl-[acyl-carrier-protein] C-acyltransferase (decarboxylating), EC 2.3.1.180
   H+ + Dodecanoyl-ACP + Malonyl-acyl-carrierprotein- -> CO2 + 3-oxotetradecanoyl-acp + ACP  (cytosol)
   Genes: EABAIN_03965 or EABAIN_04180 or EABAIN_04200

18. (3R)-3-Hydroxytetradecanoyl-[acyl-carrier-protein]:NADP+ oxidoreductase, EC 2.3.1.86
   NADP + HMA <-> H+ + NADPH + 3-oxotetradecanoyl-acp  (cytosol)
   Genes: EABAIN_03965

19. hexanoyl-[acyl-carrier protein]:malonyl-[acyl-carrier-protein] C-acyltransferase (decarboxylating), EC 2.3.1.180
   H+ + Hexanoyl-ACP + Malonyl-acyl-carrierprotein- -> CO2 + 3-oxooctanoyl-acp + ACP  (cytosol)
   Genes: EABAIN_03965 or EABAIN_04180 or EABAIN_04200

20. (3R)-3-Hydroxyoctanoyl-[acyl-carrier-protein]:NADP+ oxidoreductase, EC 2.3.1.86
   NADP + (R)-3-Hydroxyoctanoyl-[acyl-carrier protein] <-> H+ + NADPH + 3-oxooctanoyl-acp  (cytosol)
   Genes: EABAIN_03965

21. Dodecanoyl-[acyl-carrier protein]:malonyl-CoA C-acyltransferase(decarboxylating, oxoacyl- and enoyl-reducing), EC 1.3.1.9
   H+ + NADH + (2E)-Dodecenoyl-[acp] -> NAD + Dodecanoyl-ACP  (cytosol)
   Genes: EABAIN_02770 or EABAIN_03965

22. (3R)-3-Hydroxybutanoyl-[acyl-carrier-protein] hydro-lyase, EC 4.2.1.59, 4.2.1.58, 4.2.1.60, 4.2.1.61
   D-3-Hydroxyhexanoyl-[acp] <-> H2O + (2E)-Hexenoyl-[acp]  (cytosol)
   Genes: EABAIN_02765 or EABAIN_03965 or EABAIN_04210

23. Hexanoyl-[acyl-carrier protein]:malonyl-CoA C-acyltransferase(decarboxylating, oxoacyl- and enoyl-reducing), EC 1.3.1.9
   H+ + NADH + (2E)-Hexenoyl-[acp] -> NAD + Hexanoyl-ACP  (cytosol)
   Genes: EABAIN_02770 or EABAIN_03965

24. (3R)-3-Hydroxypalmitoyl-[acyl-carrier-protein] hydro-lyase, EC 4.2.1.59, 4.2.1.58, 4.2.1.60, 4.2.1.61
   R-3-hydroxypalmitoyl-acyl-carrierprotein- <-> H2O + (2E)-Hexadecenoyl-[acp]  (cytosol)
   Genes: EABAIN_02765 or EABAIN_03965 or EABAIN_04210

25. Hexadecanoyl-[acyl-carrier protein]:malonyl-CoA C-acyltransferase(decarboxylating, oxoacyl- and enoyl-reducing), EC 1.3.1.9
   H+ + NADH + (2E)-Hexadecenoyl-[acp] -> NAD + hexadecanoyl-acp  (cytosol)
   Genes: EABAIN_02770 or EABAIN_03965

26. (3R)-3-Hydroxybutanoyl-[acyl-carrier-protein] hydro-lyase, EC 4.2.1.59, 4.2.1.58, 4.2.1.60, 4.2.1.61
   (R)-3-Hydroxyoctanoyl-[acyl-carrier protein] -> H2O + (2E)-Octenoyl-[acp]  (cytosol)
   Genes: EABAIN_02765 or EABAIN_03965 or EABAIN_04210

27. Octanoyl-[acyl-carrier protein]:malonyl-CoA C-acyltransferase(decarboxylating, oxoacyl- and enoyl-reducing), EC 1.3.1.9
   H+ + NADH + (2E)-Octenoyl-[acp] -> NAD + Octanoyl-ACP  (cytosol)
   Genes: EABAIN_02770 or EABAIN_03965

28. (3R)-3-Hydroxypalmitoyl-[acyl-carrier-protein] hydro-lyase, EC 4.2.1.59, 4.2.1.58, 4.2.1.60, 4.2.1.61
   HMA <-> H2O + (2E)-Tetradecenoyl-[acp]  (cytosol)
   Genes: EABAIN_02765 or EABAIN_03965 or EABAIN_04210

29. Tetradecanoyl-[acyl-carrier protein]:malonyl-CoA C-acyltransferase(decarboxylating, oxoacyl- and enoyl-reducing), EC 1.3.1.9
   H+ + NADH + (2E)-Tetradecenoyl-[acp] -> NAD + Myristoyl-ACP  (cytosol)
   Genes: EABAIN_02770 or EABAIN_03965

30. decanoyl-CoA hydrolase, EC 3.1.2.2
   H2O + Decanoyl-CoA -> H+ + CoA + Decanoate  (cytosol)

31. lauroyl-CoA hydrolase, EC 3.1.2.2
   H2O + Lauroyl-CoA -> H+ + CoA + ddca  (cytosol)

32. myristoyl-CoA hydrolase, EC 3.1.2.2
   H2O + Myristoyl-CoA -> H+ + CoA + Myristic acid  (cytosol)

33. Stearoyl-CoA hydrolase, EC 3.1.2.2
   H2O + strcoa -> H+ + CoA + ocdca  (cytosol)

34. Icosanoyl-CoA hydrolase, EC 3.1.2.2
   H2O + Icosanoyl-CoA -> 2 H+ + CoA + Arachidic acid  (cytosol)

35. Oleoyl-CoA hydrolase, EC 3.1.2.2
   H2O + Oleoyl-CoA -> H+ + CoA + Oleate  (cytosol)

36. Linoleoyl-CoA hydrolase, EC 3.1.2.2
   H2O + Linoleoyl-CoA -> 2 H+ + CoA + Linoleate  (cytosol)

37. rxn11713, EC 3.1.2.2
   H2O + alpha-Linolenoyl-CoA -> 2 H+ + CoA + Linolenate  (cytosol)

38. rxn11714, EC 3.1.2.2
   H2O + (5Z,8Z,11Z,14Z,17Z)-Icosapentaenoyl-CoA -> 2 H+ + CoA + Eicosapentaenoic acid  (cytosol)

39. rxn11715, EC 3.1.2.2
   H2O + (4Z,7Z,10Z,13Z,16Z,19Z)-Docosahexaenoyl-CoA -> 2 H+ + CoA + Docosahexaenoic acid  (cytosol)

40. rxn11716, EC 3.1.2.2
   H2O + gamma-Linolenoyl-CoA -> 2 H+ + CoA + Gamolenic acid  (cytosol)

41. rxn11717, EC 3.1.2.2
   H2O + 8,11,14-Icosatrienoyl-CoA -> 2 H+ + CoA + 8,11,14-Icosatrienoate  (cytosol)

42. rxn11718, EC 3.1.2.2
   H2O + Arachidonyl-CoA -> 2 H+ + CoA + Arachidonate  (cytosol)

Subsystem: stearate biosynthesis III (fungi)